Phenylalanine metabolism - Lactiplantibacillus plantarum 16
KEGG pathway lpz00360
Organism: Lactiplantibacillus plantarum 16 (Prokaryotes > Bacteria > Bacilli > Lactiplantibacillus)
Genes are placed on KEGG's reference pathway by orthology. The organism may not use every step.
Class: Metabolism > Amino acid metabolism

Reactions
- Phenylpyruvate <=> L-Phenylalanine. L-Phenylalanine + 2-Oxoglutarate <=> Phenylpyruvate + L-Glutamate (R00694, EC 2.6.1.9). Catalysed by histidinol-phosphate aminotransferase: Lp16_2024.
- Phenylethyl alcohol <=> Phenylacetaldehyde. Phenylethyl alcohol + NAD+ <=> Phenylacetaldehyde + NADH + H+ (R02611, EC 1.1.1.90). Catalysed by aryl-alcohol dehydrogenase: Lp16_2405, Lp16_G006.
